One subsystem of Treponema_bryantii_NK4A124_[TrebryNK4A124_FD] (thh32/MiMiC2), a genome-scale metabolic model of Treponema bryantii NK4A124: 9 reactions and 8 genes.

1. ATP:L-aspartate 4-phosphotransferase, EC 2.7.2.4
   ATP + L-Aspartate <-> ADP + 4-Phospho-L-aspartate  (cytosol)
   Genes: scaffold00014_21068_19650 or scaffold00019_34528_33218

2. L-Aspartate-4-semialdehyde:NADP+ oxidoreductase (phosphorylating), EC 1.2.1.11
   Phosphate + NADP + L-Aspartate4-semialdehyde <-> H+ + 4-Phospho-L-aspartate + NADPH  (cytosol)
   Genes: scaffold00002_199946_198882

3. L-Aspartate-4-semialdehyde hydro-lyase (adding pyruvate and cyclizing), EC 4.3.3.7, 4.2.1.52
   Pyruvate + L-Aspartate4-semialdehyde -> H+ + H2O + (2S,4S)-4-Hydroxy-2,3,4,5-tetrahydrodipicolinate  (cytosol)
   Genes: scaffold00002_200910_200008

4. 2,3,4,5-Tetrahydrodipicolinate:NAD+ oxidoreductase, EC 1.17.1.8, 1.3.1.26
   H+ + NADH + (2S,4S)-4-Hydroxy-2,3,4,5-tetrahydrodipicolinate -> H2O + NAD + tetrahydrodipicolinate  (cytosol)

5. 2,3,4,5-Tetrahydrodipicolinate:NADP+ oxidoreductase, EC 1.17.1.8, 1.3.1.26
   H+ + NADPH + (2S,4S)-4-Hydroxy-2,3,4,5-tetrahydrodipicolinate -> H2O + NADP + tetrahydrodipicolinate  (cytosol)

6. N-Succinyl-LL-2,6-diaminoheptanedioate amidohydrolase, EC 3.5.1.18
   H2O + N-Succinyl-L-2,6-diaminopimelate -> Succinate + LL-2,6-Diaminopimelate  (cytosol)
   Genes: scaffold00004_20679_19531

7. LL-2,6-Diaminoheptanedioate 2-epimerase, EC 5.1.1.7
   LL-2,6-Diaminopimelate <-> meso-2,6-Diaminopimelate  (cytosol)
   Genes: scaffold00010_12384_11452

8. meso-2,6-diaminoheptanedioate carboxy-lyase (L-lysine-forming), EC 4.1.1.20
   H+ + meso-2,6-Diaminopimelate -> CO2 + L-Lysine  (cytosol)
   Genes: scaffold00007_155290_154070

9. N-Succinyl-L-2,6-diaminoheptanedioate:2-oxoglutarate amino-transferase, EC 2.6.1.17
   2-Oxoglutarate + N-Succinyl-L-2,6-diaminopimelate <-> L-Glutamate + N-Succinyl-L-2-amino-6-oxopimelate  (cytosol)
   Genes: scaffold00011_63729_62593

Subsystem: L-lysine biosynthesis I